Fructose and mannose metabolism in an organism or community that the file does not name
Subsystem of SRR9220524.asm1 (Gibbons-Lab/2021_microbiome_course_data), a genome-scale metabolic model of an organism or community that the file does not name. It holds 9 reactions and 8 genes.
The model file names no subsystems; reactions are grouped by the subsystem or pathway that their identifiers have in BiGG, VMH, KEGG or MetaCyc, so a group may be only a fragment of its pathway.

1. A6PAG
   ATP + D-Galactose => ADP + D-Galactose 6-phosphate + H+  (cytosol)
   Genes: k141_7_33

2. A6PAG2
   ATP + Beta D-Galactose => ADP + D-Galactose 6-phosphate + H+  (cytosol)
   Genes: k141_7_33

3. ABFPT2
   ATP + Beta-D-fructose => ADP + D-Fructose 6-phosphate + H+  (cytosol)

4. CD6P
   CTP + D-Fructose 6-phosphate => CDP + D-Fructose 1,6-bisphosphate + H+  (cytosol)
   Genes: k141_20_8

5. ID6P
   D-Fructose 6-phosphate + ITP => D-Fructose 1,6-bisphosphate + H+ + IDP  (cytosol)
   Genes: k141_20_8

6. UTP:D-fructose-6-phosphate 1-phosphotransferase EC:2.7.1.11
   D-Fructose 6-phosphate + UTP => D-Fructose 1,6-bisphosphate + H+ + UDP  (cytosol)
   Genes: k141_20_8

7. D Fructose 1 phosphate D glyceraldehyde 3 phosphate lyase, EC 4.1.2.13
   D-Fructose 1-phosphate <=> Dihydroxyacetone phosphate + D-Glyceraldehyde  (cytosol)
   Genes: k141_17_117 or k141_7_153 or k141_7_160

8. L-rhamnose transport via proton symport
   H+ [extracellular space] + L-Rhamnose [extracellular space] => H+ [cytosol] + L-Rhamnose [cytosol]
   Genes: k141_65_28

9. D sorbitol dehydrogenase  D fructose producing, EC 1.1.1.14, 1.1.1.15
   Nicotinamide adenine dinucleotide + D-Sorbitol => D-Fructose + H+ + Nicotinamide adenine dinucleotide - reduced  (cytosol)
   Genes: k141_35_32 or k141_54_5

Genes: k141_7_33, k141_20_8, k141_17_117, k141_7_153, k141_7_160, k141_65_28, k141_35_32, k141_54_5